Valine, leucine and isoleucine degradation in Mycoplasmoides pneumoniae M129
Subsystem of 272634.6 (emmamglass/PATHGENN), a genome-scale metabolic model of Mycoplasmoides pneumoniae M129. It holds 3 reactions and 1 gene.
The model file names no subsystems; reactions are grouped by the subsystem or pathway that their identifiers have in BiGG, VMH, KEGG or MetaCyc, so a group may be only a fragment of its pathway.
Gene identifiers with a prefix, such as dex:HWD60_13890, appear to be sequence matches in KEGG and can belong to other species.

reaction | equation | compartment | EC | gene rule | PMID
rxn02949_c: (S)-3-Hydroxyisobutyryl-CoA hydro-lyase | Methacrylyl-CoA + H2O <=> (S)-3-Hydroxyisobutyryl-CoA | cytosol | 4.2.1.17 | dex:HWD60_13890 | -
rxn35541_c: Enoyl-Coa Hydratase, 3-Hydroxyisovaleryl-Coa Forming | Dimethylacryloyl-CoA + H2O <=> 3-Hydroxyisovaleryl-CoA | cytosol | 4.2.1.17 | dex:HWD60_13890 | -
rxn37861_c: Unsaturated Acyl-Coa Hydratase | 2-methyl-3-hydroxy-butyryl-CoA <=> Tiglyl-CoA + H2O | cytosol | 4.2.1.17 | dex:HWD60_13890 | -